One subsystem of phaeogem Thalassiosira pseudonana, a genome-scale metabolic model of Thalassiosira pseudonana: 3 reactions and 5 genes.

1. 1-Deoxy-D-xylulose-5-phosphate pyruvate-lyase (carboxylating)
   H+ + pyruvate + D-glyceraldehyde 3-phosphate -> 1-deoxy-D-xylulose 5-phosphate + CO2  (cytosol)
   Genes: (THAPSDRAFT_21175) or (THAPS_270312)

2. thiazole synthase
   1-deoxy-D-xylulose 5-phosphate + 2-iminoacetate + a thiocarboxylated-[ThiS sulfur-carrier protein] -> 2-[(2R,5Z)-2-carboxy-4-methylthiazol-5(2H)-ylidene]ethyl phosphate + 2 H2O + a [ThiS sulfur-carrier protein]  (cytosol)
   Genes: THAPSDRAFT_bd1620

3. cysteine:[ThiI sulfur-carrier protein]-L-cysteine sulfurtransferase desulfurase
   L-cysteine + a [ThiI sulfur-carrier protein]-L-cysteine -> L-alanine + a [ThiI sulfur-carrier protein]-S-sulfanyl-L-cysteine  (cytosol)
   Genes: (THAPSDRAFT_240) or (THAPSDRAFT_21685)

Subsystem: thiazole component of thiamine diphosphate biosynthesis I